One subsystem of AGORA2 Salmonella enterica subsp enterica serovar Agona str 46 E 09, a genome-scale metabolic model of Salmonella enterica subsp enterica serovar Agona str 46 E 09, version 2.01: 10 reactions and 6 genes.

reaction | equation | compartment | EC | gene rule | PMID
N-Acetyl-D-galactosaminyl-(N-acetylneuraminyl)-D-galactosyl-D-glucosylceramide Hydrolase | N-Acetyl-D-galactosaminyl-1,4-beta-N-acetylneuraminyl-2,3-alpha-D- galactosyl-1,4-beta-D-glucosylceramide + H2O <=> N-acetylneuraminate + GA2 | cytosol | - | WP_000871527.1 | -
(N-Acetylneuraminyl)-D-galactosyl-D-glucosylceramide hydrolase | beta-D-Galactosyl-1,4-beta-D-glucosylceramide + N-acetylneuraminate <=> alpha-N-acetylneuraminosyl-(2->3)-beta-D-galactosyl-(1->4)-beta-D-glucosylceramide(1-) + H2O | cytosol | - | WP_000871527.1 | -
Phosphatidate Phosphatase | ceramide 1-phosphate(2-) + H2O => N-acylsphingosine + phosphate | cytosol | 3.1.3.4 | WP_000830109.1 | -
Sphingomyelin Synthase (Homo Sapiens) | N-acylsphingosine + Phosphatidylcholine => diglyceride + sphingomyelin betaine | cytosol | - | WP_000458893.1 | -
Sphingomyelin Phosphodiesterase | H2O + sphingomyelin betaine => choline phosphate(1-) + N-acylsphingosine + H+ | cytosol | 3.1.4.12 | SA46_RS18320 or WP_000589380.1 | -
S-Adenosyl-L-Methionine:Phosphodimethylethanolamine N-Methyltransferase | Phosphodimethylethanolamine + S-Adenosyl-L-methionine <=> S-Adenosyl-L-homocysteine + choline phosphate(1-) | cytosol | 2.1.1.103 | WP_000138962.1 | -
S-Adenosyl-L-Methionine:Methylethanolamine Phosphate N-Methyltransferase | N-methylethanolaminium phosphate(1-) + S-Adenosyl-L-methionine <=> Phosphodimethylethanolamine + S-Adenosyl-L-homocysteine + 2 H+ | cytosol | 2.1.1.103 | WP_000138962.1 | -
Phosphatidate Phosphatase | H2O + sphingosine 1-phosphate(1-) => phosphate + sphingosine(1+) | cytosol | 3.1.3.4 | WP_000830109.1 | -
Sialidase, Cytosol (Neu2) | N-acetylneuraminosyl-D-galactosyl-N-acetyl-D-galactosaminyl-(N-acetylneuraminosyl)-D-galactosyl-D-glucosylceramide dianion + H2O => N-acetylneuraminate + ganglioside GM1 | cytosol | - | WP_000871527.1 | -
3-Sn-Phosphatidate Phosphohydrolase Sphingolipid Metabolism | H2O + (2S,3R)-2-azaniumyl-3-hydroxyoctadecyl phosphate => phosphate + sphinganine(1+) | cytosol | 3.1.3.4 | WP_000830109.1 | -

Subsystem: Sphingolipid metabolism